1407463.3 (emmamglass/PATHGENN): Pantothenate and CoA biosynthesis
Organism: Helicobacter pylori BM012S
10 reactions and 7 genes.
The model file names no subsystems; reactions are grouped by the subsystem or pathway that their identifiers have in BiGG, VMH, KEGG or MetaCyc, so a group may be only a fragment of its pathway.
Identifiers like heb:U063_1165 are KEGG genes, often of other species, which seem to stand in for this genome's matching genes.

- Pantetheine + ATP <=> Phosphopantetheine + ADP + H+ in the cytosol. ATP:pantothenate 4'-phosphotransferase (EC 2.7.1.33, 2.7.1.34), encoded by heb:U063_1165.
- ATP + Phosphopantetheine => Dephospho-CoA + PPi in the cytosol. Pantetheine-Phosphate Adenylyltransferase (EC 2.7.7.3), encoded by heb:U063_1497.
- ATP + Dephospho-CoA => ADP + CoA + H+ in the cytosol. Dephospho-Coa Kinase (EC 2.7.1.24), encoded by heb:U063_1135.
- PAN + ATP <=> 4-phosphopantothenate + ADP + H+ in the cytosol. ATP:pantothenate 4'-phosphotransferase (EC 2.7.1.33), encoded by heb:U063_1165.
- 4-phosphopantothenate + CTP + L-Cysteine => PPi + CMP + 2 H+ + (R)-4'-Phosphopantothenoyl-L-cysteine in the cytosol. (R)-4'-Phosphopantothenate:L-Cysteine Ligase (EC 6.3.2.5), encoded by heb:U063_1145.
- N-Pantothenoylcysteine + ATP <=> (R)-4'-Phosphopantothenoyl-L-cysteine + ADP + H+ in the cytosol. ATP:pantothenate 4'-phosphotransferase (EC 2.7.1.33), encoded by heb:U063_1165.
- (R)-4'-Phosphopantothenoyl-L-cysteine + H+ => CO2 + Phosphopantetheine in the cytosol. N-[(R)-4'-Phosphopantothenoyl]-L-cysteine carboxy-lyase (EC 4.1.1.36), encoded by heb:U063_1145.
- ALCTT + NADPH + H+ <=> 2,3-Dihydroxy-isovalerate + NADP in the cytosol. 2,3-Dihydroxy-3-Methylbutanoate:Nadp+ Oxidoreductase (Isomerizing) (EC 1.1.1.86), encoded by heb:U063_0673.
- apo-ACP + CoA <=> Adenosine 3-5-bisphosphate + ACP in the cytosol. CoA:apo-[acyl-carrier-protein] pantetheinephosphotransferase (EC 2.7.8.-, 2.7.8.7), encoded by heb:U063_1112.
- H2O + 3-Methyl-2-oxobutanoate + 5-10-Methylenetetrahydrofolate <=> 2-Dehydropantoate + Tetrahydrofolate in the cytosol. 3-CH3-2-OXOBUTANOATE-OH-CH3-XFER-RXN (EC 2.1.2.11), encoded by heb:U063_1262.